test (arendma/Crekapp): Reactions with no subsystem (part 3 of 3)
Organism: an organism or community that the file does not name
949 reactions and 990 genes.

- -> prot_A8I7N8 in the cytosol. prot_A8I7N8_exchange, encoded by LEU3b|LEU3a [CHLRE_07g325400v5].
- -> prot_A8I7P5 in the cytosol. prot_A8I7P5_exchange, encoded by CHLH1 [CHLRE_07g325500v5].
- -> prot_A8I7Y8 in the cytosol. prot_A8I7Y8_exchange, encoded by CHLRE_02g081550v5 [unknown_510].
- -> prot_A8I846 in the cytosol. prot_A8I846_exchange, encoded by PSBX [unknown_511].
- -> prot_A8I8K4 in the cytosol. prot_A8I8K4_exchange, encoded by CHLRE_02g085900v5.
- -> prot_A8I8Z1 in the cytosol. prot_A8I8Z1_exchange, encoded by CHLRE_02g088850v5.
- -> prot_A8I980 in the cytosol. prot_A8I980_exchange, encoded by ALAD [unknown_512].
- -> prot_A8I9D0 in the cytosol. prot_A8I9D0_exchange, encoded by CYP51G1 [CHLRE_02g092350v5].
- -> prot_A8I9H5 in the cytosol. prot_A8I9H5_exchange, encoded by FBA2 [CHLRE_02g093450v5].
- -> prot_A8I9S9 in the cytosol. prot_A8I9S9_exchange, encoded by UROD3 [CHLRE_02g073700v5].
- -> prot_A8I9T9 in the cytosol. prot_A8I9T9_exchange, encoded by CHLRE_02g073900v5.
- -> prot_A8IA77 in the cytosol. prot_A8IA77_exchange, encoded by GSH1 [CHLRE_02g077100v5].
- -> prot_A8IAN1 in the cytosol. prot_A8IAN1_exchange, encoded by TRK1 [CHLRE_02g080200v5].
- -> prot_A8IAT4 in the cytosol. prot_A8IAT4_exchange, encoded by AAI1 [CHLRE_10g434750v5].
- -> prot_A8IB85 in the cytosol. prot_A8IB85_exchange, encoded by CHLRE_10g431800v5.
- -> prot_A8IBH3 in the cytosol. prot_A8IBH3_exchange, encoded by ARS3 [unknown_513].
- -> prot_A8ICC8 in the cytosol. prot_A8ICC8_exchange, encoded by IPY1 [unknown_514].
- -> prot_A8ICF1 in the cytosol. prot_A8ICF1_exchange, encoded by CHLRE_10g423550v5.
- -> prot_A8ICF7 in the cytosol. prot_A8ICF7_exchange, encoded by CHLRE_10g423450v5.
- -> prot_A8ICG9 in the cytosol. prot_A8ICG9_exchange, encoded by MDH2 [CHLRE_10g423250v5].
- -> prot_A8ICJ1 in the cytosol. prot_A8ICJ1_exchange, encoded by NUO6 [CHLRE_10g422600v5].
- -> prot_A8ICT4 in the cytosol. prot_A8ICT4_exchange, encoded by ATP15 [CHLRE_10g420700v5].
- -> prot_A8ICV4 in the cytosol. prot_A8ICV4_exchange, encoded by PSAE [unknown_515].
- -> prot_A8ICX2 in the cytosol. prot_A8ICX2_exchange, encoded by PIS1 [CHLRE_10g419800v5].
- -> prot_A8IDE3 in the cytosol. prot_A8IDE3_exchange, encoded by SIR3 [CHLRE_03g180300v5].
- -> prot_A8IDE6 in the cytosol. prot_A8IDE6_exchange, encoded by CHLRE_03g180250v5.
- -> prot_A8IE23 in the cytosol. prot_A8IE23_exchange, encoded by PGI1 [CHLRE_03g175400v5].
- -> prot_A8IE68 in the cytosol. prot_A8IE68_exchange, encoded by CDO1 [CHLRE_03g174400v5].
- -> prot_A8IEW6 in the cytosol. prot_A8IEW6_exchange, encoded by GAD1 [CHLRE_03g169400v5].
- -> prot_A8IFG7 in the cytosol. prot_A8IFG7_exchange, encoded by PSAI [CHLRE_03g165100v5].
- -> prot_A8IFK0 in the cytosol. prot_A8IFK0_exchange, encoded by PMH1 [CHLRE_03g164600v5].
- -> prot_A8IFZ9 in the cytosol. prot_A8IFZ9_exchange, encoded by MAA7 [CHLRE_03g161400v5].
- -> prot_A8IG47 in the cytosol. prot_A8IG47_exchange, encoded by PGP2 [CHLRE_10g438100v5].
- -> prot_A8IGE2 in the cytosol. prot_A8IGE2_exchange, encoded by CHLRE_10g436500v5.
- -> prot_A8IGG2 in the cytosol. prot_A8IGG2_exchange, encoded by CHLRE_10g436150v5.
- -> prot_A8IH03 in the cytosol. prot_A8IH03_exchange, encoded by PST1 [CHLRE_07g331550v5].
- -> prot_A8IH77 in the cytosol. prot_A8IH77_exchange, encoded by PSAH [unknown_516].
- -> prot_A8IHH9 in the cytosol. prot_A8IHH9_exchange, encoded by PSBP6 [CHLRE_07g328200v5].
- -> prot_A8IHL3 in the cytosol. prot_A8IHL3_exchange, encoded by NUO9 [unknown_517].
- -> prot_A8II92 in the cytosol. prot_A8II92_exchange, encoded by ERG26 [CHLRE_10g442200v5].
- -> prot_A8III5 in the cytosol. prot_A8III5_exchange, encoded by PSB28 [CHLRE_10g440450v5].
- -> prot_A8IJJ8 in the cytosol. prot_A8IJJ8_exchange, encoded by CHLRE_12g503300v5.
- -> prot_A8IJL3 in the cytosol. prot_A8IJL3_exchange, encoded by CHLRE_12g503550v5.
- -> prot_A8IKC8 in the cytosol. prot_A8IKC8_exchange, encoded by LHCA2 [CHLRE_12g508750v5].
- -> prot_A8IKE6 in the cytosol. prot_A8IKE6_exchange, encoded by PSBP3 [CHLRE_12g509050v5].
- -> prot_A8IKH1 in the cytosol. prot_A8IKH1_exchange, encoded by RIR2B [CHLRE_12g509400v5].
- -> prot_A8IKQ0 in the cytosol. prot_A8IKQ0_exchange, encoded by FBP1 [CHLRE_12g510650v5].
- -> prot_A8IKQ6 in the cytosol. prot_A8IKQ6_exchange, encoded by CHLI2 [CHLRE_12g510800v5].
- -> prot_A8IKS4 in the cytosol. prot_A8IKS4_exchange, encoded by GPD1 [CHLRE_12g511150v5].
- -> prot_A8IKV5 in the cytosol. prot_A8IKV5_exchange, encoded by CHLRE_12g511700v5.
- -> prot_A8IKW6 in the cytosol. prot_A8IKW6_exchange, encoded by RPE1 [CHLRE_12g511900v5].
- -> prot_A8IL32 in the cytosol. prot_A8IL32_exchange, encoded by PSAL [CHLRE_12g486300v5].
- -> prot_A8ILJ9 in the cytosol. prot_A8ILJ9_exchange, encoded by OTC1 [CHLRE_12g489700v5].
- -> prot_A8ILN4 in the cytosol. prot_A8ILN4_exchange, encoded by HDS1 [CHLRE_12g490350v5].
- -> prot_A8ILR9 in the cytosol. prot_A8ILR9_exchange, encoded by RIR2A [CHLRE_12g491050v5].
- -> prot_A8IM09 in the cytosol. prot_A8IM09_exchange, encoded by CHLRE_06g311600v5.
- -> prot_A8IMN5 in the cytosol. prot_A8IMN5_exchange, encoded by CMPS1 [CHLRE_06g308500v5].
- -> prot_A8IMV2 in the cytosol. prot_A8IMV2_exchange, encoded by AMYB1 [CHLRE_06g307150v5].
- -> prot_A8IMZ5 in the cytosol. prot_A8IMZ5_exchange, encoded by CHLI1 [CHLRE_06g306300v5].
- -> prot_A8IN92 in the cytosol. prot_A8IN92_exchange, encoded by COX12 [CHLRE_06g304350v5].
- -> prot_A8INZ7 in the cytosol. prot_A8INZ7_exchange, encoded by CHLRE_06g299050v5.
- -> prot_A8IPC9 in the cytosol. prot_A8IPC9_exchange, encoded by RFS1 [CHLRE_06g296600v5].
- -> prot_A8IPE0 in the cytosol. prot_A8IPE0_exchange, encoded by CHLRE_06g296400v5.
- -> prot_A8IPI7 in the cytosol. prot_A8IPI7_exchange, encoded by HPR1 [CHLRE_06g295450v5].
- -> prot_A8IPS8 in the cytosol. prot_A8IPS8_exchange, encoded by CHLRE_17g704850v5.
- -> prot_A8IQ05 in the cytosol. prot_A8IQ05_exchange, encoded by SCLB1a|SCLB1b [CHLRE_17g703700v5].
- -> prot_A8IQB8 in the cytosol. prot_A8IQB8_exchange, encoded by FAB2 [CHLRE_17g701700v5].
- -> prot_A8IQJ2 in the cytosol. prot_A8IQJ2_exchange, encoded by CHLRE_17g700100v5.
- -> prot_A8IQL7 in the cytosol. prot_A8IQL7_exchange, encoded by SEBP2 [CHLRE_17g699600v5].
- -> prot_A8IQU3 in the cytosol. prot_A8IQU3_exchange, encoded by ATP2 [unknown_518].
- -> prot_A8IR24 in the cytosol. prot_A8IR24_exchange, encoded by FAD2 [CHLRE_17g711150v5].
- -> prot_A8IR93 in the cytosol. prot_A8IR93_exchange, encoded by CHLRE_17g708100v5.
- -> prot_A8IRQ1 in the cytosol. prot_A8IRQ1_exchange, encoded by RPI1 [CHLRE_03g187450v5].
- -> prot_A8IRT6 in the cytosol. prot_A8IRT6_exchange, encoded by SERRS2 [CHLRE_03g189400v5].
- -> prot_A8IRT8 in the cytosol. prot_A8IRT8_exchange, encoded by CHLRE_03g189500v5.
- -> prot_A8IRX0 in the cytosol. prot_A8IRX0_exchange, encoded by ECH1 [CHLRE_03g190850v5].
- -> prot_A8ISA9 in the cytosol. prot_A8ISA9_exchange, encoded by OASTL4 [CHLRE_16g685550v5].
- -> prot_A8IT00 in the cytosol. prot_A8IT00_exchange, encoded by CAH2 [unknown_519].
- -> prot_A8IT01 in the cytosol. prot_A8IT01_exchange, encoded by CAH1 [unknown_520].
- -> prot_A8ITF3 in the cytosol. prot_A8ITF3_exchange, encoded by UGP1 [CHLRE_04g229700v5].
- -> prot_A8ITK6 in the cytosol. prot_A8ITK6_exchange, encoded by TEF3 [CHLRE_07g340200v5].
- -> prot_A8ITL0 in the cytosol. prot_A8ITL0_exchange, encoded by ASA1 [CHLRE_07g340350v5].
- -> prot_A8ITS8 in the cytosol. prot_A8ITS8_exchange, encoded by OGD2 [CHLRE_07g343700v5].
- -> prot_A8ITV3 in the cytosol. prot_A8ITV3_exchange, encoded by LHCA9 [CHLRE_07g344950v5].
- -> prot_A8ITX0 in the cytosol. prot_A8ITX0_exchange, encoded by CRD1 [unknown_521].
- -> prot_A8ITZ0 in the cytosol. prot_A8ITZ0_exchange, encoded by CHLRE_07g347100v5.
- -> prot_A8IUU3 in the cytosol. prot_A8IUU3_exchange, encoded by TAL2 [unknown_522].
- -> prot_A8IUW1 in the cytosol. prot_A8IUW1_exchange, encoded by MME2 [CHLRE_14g629750v5].
- -> prot_A8IV40 in the cytosol. prot_A8IV40_exchange, encoded by PETF [unknown_523].
- -> prot_A8IVJ7 in the cytosol. prot_A8IVJ7_exchange, encoded by NUOS1 [CHLRE_12g535950v5].
- -> prot_A8IVM9 in the cytosol. prot_A8IVM9_exchange, encoded by GCSP [CHLRE_12g534800v5].
- -> prot_A8IVR6 in the cytosol. prot_A8IVR6_exchange, encoded by PYK1 [CHLRE_12g533550v5].
- -> prot_A8IVZ9 in the cytosol. prot_A8IVZ9_exchange, encoded by GLN2 [CHLRE_12g530650v5].
- -> prot_A8IW39 in the cytosol. prot_A8IW39_exchange, encoded by DPA1 [CHLRE_17g734200v5].
- -> prot_A8IWA3 in the cytosol. prot_A8IWA3_exchange, encoded by DAL1 [CHLRE_13g592050v5].
- -> prot_A8IWJ8 in the cytosol. prot_A8IWJ8_exchange, encoded by SCLA1|TEF25 [CHLRE_03g193850v5].
- -> prot_A8IWW7 in the cytosol. prot_A8IWW7_exchange, encoded by GPX3 [CHLRE_03g197750v5].
- -> prot_A8IX41 in the cytosol. prot_A8IX41_exchange, encoded by FPPS [CHLRE_03g207700v5].
- -> prot_A8IX59 in the cytosol. prot_A8IX59_exchange, encoded by GLN4 [CHLRE_03g207250v5].
- -> prot_A8IX80 in the cytosol. prot_A8IX80_exchange, encoded by AAD1 [CHLRE_03g206600v5].
- -> prot_A8IXB2 in the cytosol. prot_A8IXB2_exchange, encoded by CGLD24 [CHLRE_03g205050v5].
- -> prot_A8IXE0 in the cytosol. prot_A8IXE0_exchange, encoded by SAH1 [unknown_524].
- -> prot_A8IXQ5 in the cytosol. prot_A8IXQ5_exchange, encoded by CHLRE_03g200250v5.
- -> prot_A8IXV0 in the cytosol. prot_A8IXV0_exchange, encoded by CHLRE_03g198850v5.
- -> prot_A8IY04 in the cytosol. prot_A8IY04_exchange, encoded by ARD1 [CHLRE_12g542850v5].
- -> prot_A8IYK1 in the cytosol. prot_A8IYK1_exchange, encoded by PHOB [CHLRE_12g552200v5].
- -> prot_A8IYP4 in the cytosol. prot_A8IYP4_exchange, encoded by PRK1 [unknown_525].
- -> prot_A8IYP5 in the cytosol. prot_A8IYP5_exchange, encoded by TRXh2c|TRXh2a|TRXh2b [CHLRE_12g554850v5].
- -> prot_A8IYR0 in the cytosol. prot_A8IYR0_exchange, encoded by CHLRE_12g555450v5.
- -> prot_A8IZR5 in the cytosol. prot_A8IZR5_exchange, encoded by TRXH [unknown_526].
- -> prot_A8IZZ9 in the cytosol. prot_A8IZZ9_exchange, encoded by PAT2 [unknown_527].
- -> prot_A8J056 in the cytosol. prot_A8J056_exchange, encoded by CHLRE_09g391986v5.
- -> prot_A8J0B0 in the cytosol. prot_A8J0B0_exchange, encoded by CHLRE_09g394436v5 [unknown_528].
- -> prot_A8J0E4 in the cytosol. prot_A8J0E4_exchange, encoded by PSBO [CHLRE_09g396213v5].
- -> prot_A8J0N3 in the cytosol. prot_A8J0N3_exchange, encoded by CHLRE_02g141200v5.
- -> prot_A8J0N7 in the cytosol. prot_A8J0N7_exchange, encoded by PCK1b|PCK1a [CHLRE_02g141400v5].
- -> prot_A8J0U5 in the cytosol. prot_A8J0U5_exchange, encoded by LCI8 [CHLRE_02g144800v5].
- -> prot_A8J0V1 in the cytosol. prot_A8J0V1_exchange, encoded by CMK1 [CHLRE_02g145050v5].
- -> prot_A8J110 in the cytosol. prot_A8J110_exchange, encoded by CHLRE_09g386912v5.
- -> prot_A8J129 in the cytosol. prot_A8J129_exchange, encoded by AST1 [CHLRE_09g387726v5].
- -> prot_A8J133 in the cytosol. prot_A8J133_exchange, encoded by IPY3 [unknown_529].
- -> prot_A8J168 in the cytosol. prot_A8J168_exchange, encoded by CHLRE_09g389430v5.
- -> prot_A8J170 in the cytosol. prot_A8J170_exchange, encoded by PSBP5 [CHLRE_09g389578v5].
- -> prot_A8J173 in the cytosol. prot_A8J173_exchange, encoded by ASSD1 [CHLRE_09g389689v5].
- -> prot_A8J1J8 in the cytosol. prot_A8J1J8_exchange, encoded by ASA8 [CHLRE_09g402300v5].
- -> prot_A8J1T1 in the cytosol. prot_A8J1T1_exchange, encoded by CHLRE_18g749647v5.
- -> prot_A8J1T4 in the cytosol. prot_A8J1T4_exchange, encoded by GCSL [CHLRE_18g749847v5].
- -> prot_A8J1W1 in the cytosol. prot_A8J1W1_exchange, encoded by AGD1 [CHLRE_06g278350v5].
- -> prot_A8J1X8 in the cytosol. prot_A8J1X8_exchange, encoded by CHLRE_06g279150v5.
- -> prot_A8J1Z7 in the cytosol. prot_A8J1Z7_exchange, encoded by CHLRE_06g280100v5.
- -> prot_A8J244 in the cytosol. prot_A8J244_exchange, encoded by ICL1 [CHLRE_06g282800v5].
- -> prot_A8J264 in the cytosol. prot_A8J264_exchange, encoded by LHCBM4 [CHLRE_06g283950v5].
- -> prot_A8J286 in the cytosol. prot_A8J286_exchange, encoded by CHLRE_06g285200v5.
- -> prot_A8J2J6 in the cytosol. prot_A8J2J6_exchange, encoded by CHLRE_06g291650v5.
- -> prot_A8J2N5 in the cytosol. prot_A8J2N5_exchange, encoded by GTR1 [CHLRE_03g150950v5].
- -> prot_A8J2X6 in the cytosol. prot_A8J2X6_exchange, encoded by CHLRE_03g146187v5.
- -> prot_A8J355 in the cytosol. prot_A8J355_exchange, encoded by CGS1 [CHLRE_03g144627v5].
- -> prot_A8J3D3 in the cytosol. prot_A8J3D3_exchange, encoded by HIS5 [CHLRE_16g672385v5].
- -> prot_A8J3F9 in the cytosol. prot_A8J3F9_exchange, encoded by GMP1 [CHLRE_16g672800v5].
- -> prot_A8J3K3 in the cytosol. prot_A8J3K3_exchange, encoded by CHLRE_16g674950v5.
- -> prot_A8J3L9 in the cytosol. prot_A8J3L9_exchange, encoded by CHLRE_16g675650v5.
- -> prot_A8J3U9 in the cytosol. prot_A8J3U9_exchange, encoded by ATP5 [CHLRE_16g680000v5].
- -> prot_A8J3Y6 in the cytosol. prot_A8J3Y6_exchange, encoded by CHLRE_08g364800v5.
- -> prot_A8J463 in the cytosol. prot_A8J463_exchange, encoded by DHQS [CHLRE_08g368950v5].
- -> prot_A8J4P1 in the cytosol. prot_A8J4P1_exchange, encoded by NII1 [CHLRE_09g410750v5].
- -> prot_A8J4P9 in the cytosol. prot_A8J4P9_exchange, encoded by NIT1 [CHLRE_09g410950v5].
- -> prot_A8J4R9 in the cytosol. prot_A8J4R9_exchange, encoded by SHMT3 [unknown_530].
- -> prot_A8J4S1 in the cytosol. prot_A8J4S1_exchange, encoded by PSAF [unknown_531].
- -> prot_A8J4Z4 in the cytosol. prot_A8J4Z4_exchange, encoded by ASA2 [CHLRE_09g415550v5].
- -> prot_A8J506 in the cytosol. prot_A8J506_exchange, encoded by AGS1 [CHLRE_09g416050v5].
- -> prot_A8J5A6 in the cytosol. prot_A8J5A6_exchange, encoded by ASO1 [CHLRE_12g528450v5].
- -> prot_A8J5F7 in the cytosol. prot_A8J5F7_exchange, encoded by GND1a|GND1b [CHLRE_12g526800v5].
- -> prot_A8J5J2 in the cytosol. prot_A8J5J2_exchange, encoded by HCS1 [unknown_532].
- -> prot_A8J5T0 in the cytosol. prot_A8J5T0_exchange, encoded by CYC [unknown_533].
- -> prot_A8J5U1 in the cytosol. prot_A8J5U1_exchange, encoded by CHLRE_12g522350v5.
- -> prot_A8J5Z8 in the cytosol. prot_A8J5Z8_exchange, encoded by ALD1 [CHLRE_12g520350v5].
- -> prot_A8J646 in the cytosol. prot_A8J646_exchange, encoded by CHLRE_12g519100v5.
- -> prot_A8J650 in the cytosol. prot_A8J650_exchange, encoded by ASB2 [CHLRE_12g519000v5].
- -> prot_A8J664 in the cytosol. prot_A8J664_exchange, encoded by BHSD1 [CHLRE_12g518650v5].
- -> prot_A8J6A7 in the cytosol. prot_A8J6A7_exchange, encoded by MET16 [CHLRE_12g517150v5].
- -> prot_A8J6D1 in the cytosol. prot_A8J6D1_exchange, encoded by LHCB4 [unknown_534].
- -> prot_A8J6E6 in the cytosol. prot_A8J6E6_exchange, encoded by CHLRE_17g720950v5.
- -> prot_A8J6F2 in the cytosol. prot_A8J6F2_exchange, encoded by ASA5 [CHLRE_17g721300v5].
- -> prot_A8J6J4 in the cytosol. prot_A8J6J4_exchange, encoded by CPLD4 [CHLRE_17g723550v5].
- -> prot_A8J6J6 in the cytosol. prot_A8J6J6_exchange, encoded by ATO1 [CHLRE_17g723650v5].
- -> prot_A8J6K8 in the cytosol. prot_A8J6K8_exchange, encoded by PSAK [unknown_535].
- -> prot_A8J6Q7 in the cytosol. prot_A8J6Q7_exchange, encoded by SHKA1 [CHLRE_17g726750v5].
- -> prot_A8J6V1 in the cytosol. prot_A8J6V1_exchange, encoded by IDH1 [CHLRE_17g728800v5].
- -> prot_A8J6Y8 in the cytosol. prot_A8J6Y8_exchange, encoded by FNR1 [CHLRE_11g476750v5].
- -> prot_A8J7C8 in the cytosol. prot_A8J7C8_exchange, encoded by CHLRE_03g160500v5.
- -> prot_A8J7D3 in the cytosol. prot_A8J7D3_exchange, encoded by CHLRE_03g160200v5.
- -> prot_A8J7E8 in the cytosol. prot_A8J7E8_exchange, encoded by ODC1 [CHLRE_03g159500v5].
- -> prot_A8J7H3 in the cytosol. prot_A8J7H3_exchange, encoded by GSA [unknown_536].
- -> prot_A8J7H8 in the cytosol. prot_A8J7H8_exchange, encoded by COX5C [CHLRE_03g157700v5].
- -> prot_A8J7L1 in the cytosol. prot_A8J7L1_exchange, encoded by CHM1 [CHLRE_03g155200v5].
- -> prot_A8J7M2 in the cytosol. prot_A8J7M2_exchange, encoded by PCR1 [CHLRE_03g154550v5].
- -> prot_A8J841 in the cytosol. prot_A8J841_exchange, encoded by THICb|THICa [CHLRE_05g240850v5].
- -> prot_A8J8G6 in the cytosol. prot_A8J8G6_exchange, encoded by DPR1 [CHLRE_16g656300v5].
- -> prot_A8J8I3 in the cytosol. prot_A8J8I3_exchange, encoded by CPI1 [CHLRE_16g657300v5].
- -> prot_A8J8Z1 in the cytosol. prot_A8J8Z1_exchange, encoded by GPM1a|GPM1b [CHLRE_06g278210v5].
- -> prot_A8J914 in the cytosol. prot_A8J914_exchange, encoded by UGD2 [CHLRE_06g278185v5].
- -> prot_A8J933 in the cytosol. prot_A8J933_exchange, encoded by ARG9 [CHLRE_06g278163v5].
- -> prot_A8J944 in the cytosol. prot_A8J944_exchange, encoded by SNE4 [CHLRE_06g278143v5].
- -> prot_A8J977 in the cytosol. prot_A8J977_exchange, encoded by STD1 [CHLRE_06g278101v5].
- -> prot_A8J9F3 in the cytosol. prot_A8J9F3_exchange, encoded by CHLRE_16g651750v5 [unknown_537].
- -> prot_A8J9G6 in the cytosol. prot_A8J9G6_exchange, encoded by CYC6 [unknown_538].
- -> prot_A8J9H8 in the cytosol. prot_A8J9H8_exchange, encoded by FAP103 [CHLRE_16g650550v5].
- -> prot_A8J9S9 in the cytosol. prot_A8J9S9_exchange, encoded by SNE6 [CHLRE_04g214502v5].
- -> prot_A8J9X1 in the cytosol. prot_A8J9X1_exchange, encoded by ATP4 [unknown_539].
- -> prot_A8JAC5 in the cytosol. prot_A8JAC5_exchange, encoded by CMS [CHLRE_16g679669v5].
- -> prot_A8JAP7 in the cytosol. prot_A8JAP7_exchange, encoded by CHLRE_14g614300v5.
- -> prot_A8JAY5 in the cytosol. prot_A8JAY5_exchange, encoded by CHLRE_13g606050v5.
- -> prot_A8JBC6 in the cytosol. prot_A8JBC6_exchange, encoded by PDH1a|PDH1b [CHLRE_16g677026v5].
- -> prot_A8JBQ5 in the cytosol. prot_A8JBQ5_exchange, encoded by CHLRE_03g202113v5.
- -> prot_A8JBX4 in the cytosol. prot_A8JBX4_exchange, encoded by CHLRE_03g213313v5.
- -> prot_A8JC04 in the cytosol. prot_A8JC04_exchange, encoded by PGK1 [CHLRE_11g467770v5].
- -> prot_A8JC21 in the cytosol. prot_A8JC21_exchange, encoded by UROD1 [CHLRE_11g467700v5].
- -> prot_A8JC51 in the cytosol. prot_A8JC51_exchange, encoded by QCR9 [CHLRE_11g468950v5].
- -> prot_A8JC88 in the cytosol. prot_A8JC88_exchange, encoded by CHLRE_17g735950v5.
- -> prot_A8JCE9 in the cytosol. prot_A8JCE9_exchange, encoded by ASA3 [CHLRE_07g338050v5].
- -> prot_A8JCK1 in the cytosol. prot_A8JCK1_exchange, encoded by KAS2 [CHLRE_07g335300v5].
- -> prot_A8JCL6 in the cytosol. prot_A8JCL6_exchange, encoded by PSAO [CHLRE_07g334550v5].
- -> prot_A8JCP5 in the cytosol. prot_A8JCP5_exchange, encoded by CHLRE_01g054500v5.
- -> prot_A8JCQ8 in the cytosol. prot_A8JCQ8_exchange, encoded by ACS2 [CHLRE_01g055408v5].
- -> prot_A8JCS3 in the cytosol. prot_A8JCS3_exchange, encoded by GTR6 [CHLRE_01g058521v5].
- -> prot_A8JCY4 in the cytosol. prot_A8JCY4_exchange, encoded by FBA1 [CHLRE_01g006950v5].
- -> prot_A8JDA7 in the cytosol. prot_A8JDA7_exchange, encoded by BCC1 [CHLRE_17g715250v5].
- -> prot_A8JDD3 in the cytosol. prot_A8JDD3_exchange, encoded by SAT2 [CHLRE_17g713850v5].
- -> prot_A8JDM6 in the cytosol. prot_A8JDM6_exchange, encoded by HIS6 [CHLRE_12g495300v5].
- -> prot_A8JDN2 in the cytosol. prot_A8JDN2_exchange, encoded by ADK3 [CHLRE_12g494850v5].
- -> prot_A8JDR3 in the cytosol. prot_A8JDR3_exchange, encoded by RIR1 [CHLRE_12g492950v5].
- -> prot_A8JDV9 in the cytosol. prot_A8JDV9_exchange, encoded by ATP3 [unknown_540].
- -> prot_A8JEJ8 in the cytosol. prot_A8JEJ8_exchange, encoded by CHLRE_02g095106v5.
- -> prot_A8JEL2 in the cytosol. prot_A8JEL2_exchange, encoded by CHLRE_02g095089v5.
- -> prot_A8JEP4 in the cytosol. prot_A8JEP4_exchange, encoded by SUOX1 [CHLRE_04g217929v5].
- -> prot_A8JEV1 in the cytosol. prot_A8JEV1_exchange, encoded by PSBQ [unknown_541].
- -> prot_A8JEV9 in the cytosol. prot_A8JEV9_exchange, encoded by IDS1 [CHLRE_08g372950v5].
- -> prot_A8JF15 in the cytosol. prot_A8JF15_exchange, encoded by ATPD [unknown_542].
- -> prot_A8JF35 in the cytosol. prot_A8JF35_exchange, encoded by GTS1 [CHLRE_11g467547v5].
- -> prot_A8JFA4 in the cytosol. prot_A8JFA4_exchange, encoded by OASTL2 [CHLRE_16g664250v5].
- -> prot_A8JFB1 in the cytosol. prot_A8JFB1_exchange, encoded by PBGD1 [CHLRE_16g663900v5].
- -> prot_A8JFE2 in the cytosol. prot_A8JFE2_exchange, encoded by ATP9A [CHLRE_17g732000v5].
- -> prot_A8JFE3 in the cytosol. prot_A8JFE3_exchange, encoded by ATP9B [CHLRE_17g731950v5].
- -> prot_A8JFE8 in the cytosol. prot_A8JFE8_exchange, encoded by FMO2 [CHLRE_17g731700v5].
- -> prot_A8JFJ1 in the cytosol. prot_A8JFJ1_exchange, encoded by CHLG [CHLRE_06g294750v5].
- -> prot_A8JFJ2 in the cytosol. prot_A8JFJ2_exchange, encoded by AGT1 [CHLRE_06g294650v5].
- -> prot_A8JFK6 in the cytosol. prot_A8JFK6_exchange, encoded by CAG2 [CHLRE_06g293850v5].
- -> prot_A8JFR4 in the cytosol. prot_A8JFR4_exchange, encoded by OTA1 [CHLRE_11g474800v5].
- -> prot_A8JFR9 in the cytosol. prot_A8JFR9_exchange, encoded by ACS3 [CHLRE_07g353450v5].
- -> prot_A8JFT3 in the cytosol. prot_A8JFT3_exchange, encoded by GAP2 [CHLRE_07g354200v5].
- -> prot_A8JFX3 in the cytosol. prot_A8JFX3_exchange, encoded by CHLRE_01g006100v5.
- -> prot_A8JFY9 in the cytosol. prot_A8JFY9_exchange, encoded by SGA1a|SGA1b [CHLRE_01g005150v5].
- -> prot_A8JG03 in the cytosol. prot_A8JG03_exchange, encoded by LEU1L [CHLRE_01g004500v5].
- -> prot_A8JG07 in the cytosol. prot_A8JG07_exchange, encoded by CHLRE_01g004300v5.
- -> prot_A8JGG5 in the cytosol. prot_A8JGG5_exchange, encoded by DUR2 [unknown_543].
- -> prot_A8JGJ6 in the cytosol. prot_A8JGJ6_exchange, encoded by CHLM [CHLRE_12g498550v5].
- -> prot_A8JGL2 in the cytosol. prot_A8JGL2_exchange, encoded by TPS2 [CHLRE_12g497750v5].
- -> prot_A8JGU7 in the cytosol. prot_A8JGU7_exchange, encoded by HXK1 [CHLRE_02g117500v5].
- -> prot_A8JGW5 in the cytosol. prot_A8JGW5_exchange, encoded by FAP67 [CHLRE_12g558700v5].
- -> prot_A8JGX0 in the cytosol. prot_A8JGX0_exchange, encoded by SPD1 [CHLRE_12g558450v5].
- -> prot_A8JH37 in the cytosol. prot_A8JH37_exchange, encoded by METE [CHLRE_03g180750v5].
- -> prot_A8JH48 in the cytosol. prot_A8JH48_exchange, encoded by SHKG1 [CHLRE_03g181300v5].
- -> prot_A8JH58 in the cytosol. prot_A8JH58_exchange, encoded by CHLRE_03g182050v5.
- -> prot_A8JH65 in the cytosol. prot_A8JH65_exchange, encoded by CHLRE_03g182450v5.
- -> prot_A8JH68 in the cytosol. prot_A8JH68_exchange, encoded by PCY1 [unknown_544].
- -> prot_A8JH70 in the cytosol. prot_A8JH70_exchange, encoded by CHLRE_03g182650v5.
- -> prot_A8JH98 in the cytosol. prot_A8JH98_exchange, encoded by PGH1 [CHLRE_12g513200v5].
- -> prot_A8JHC9 in the cytosol. prot_A8JHC9_exchange, encoded by CIS1 [CHLRE_12g514750v5].
- -> prot_A8JHQ6 in the cytosol. prot_A8JHQ6_exchange, encoded by NAT2 [CHLRE_12g560200v5].
- -> prot_A8JHR1 in the cytosol. prot_A8JHR1_exchange, encoded by MFDX1 [CHLRE_12g559950v5].
- -> prot_A8JHR9 in the cytosol. prot_A8JHR9_exchange, encoded by GAP1a|GAP1b [CHLRE_12g485150v5].
- -> prot_A8JHU6 in the cytosol. prot_A8JHU6_exchange, encoded by GGPS [CHLRE_12g484200v5].
- -> prot_A8JHY4 in the cytosol. prot_A8JHY4_exchange, encoded by CAG1 [CHLRE_12g516450v5].
- -> prot_A8WCT5 in the cytosol. prot_A8WCT5_exchange, encoded by FER2 [unknown_545].
- -> prot_C4PG67 in the cytosol. prot_C4PG67_exchange, encoded by NS [unknown_546].
- -> prot_D9I2J1 in the cytosol. prot_D9I2J1_exchange, encoded by NPT1 [unknown_547].
- -> prot_F8WQN2 in the cytosol. prot_F8WQN2_exchange, encoded by glycolate [unknown_548].
- -> prot_H1AFJ8 in the cytosol. prot_H1AFJ8_exchange, encoded by MGD [unknown_549].
- -> prot_H9CTH0 in the cytosol. prot_H9CTH0_exchange, encoded by CHLRE_06g273250v5 [unknown_550].
- -> prot_I6PEB9 in the cytosol. prot_I6PEB9_exchange, encoded by plc [unknown_551].
- -> prot_O19930 in the cytosol. prot_O19930_exchange, encoded by psbJ [ChreCp063].
- -> prot_O22448 in the cytosol. prot_O22448_exchange, encoded by gpxh [CHLRE_10g458450v5].
- -> prot_O22547 in the cytosol. prot_O22547_exchange, encoded by CHLRE_09g386758v5 [unknown_552].
- -> prot_O48663 in the cytosol. prot_O48663_exchange, encoded by des6 [CHLRE_13g590500v5].
- -> prot_O49822 in the cytosol. prot_O49822_exchange, encoded by apx1 [CHLRE_02g087700v5].
- -> prot_O63075 in the cytosol. prot_O63075_exchange, encoded by atpI [ChreCp062].
- -> prot_O64927 in the cytosol. prot_O64927_exchange, encoded by SSS4 [CHLRE_16g665800v5].
- -> prot_O81954 in the cytosol. prot_O81954_exchange, encoded by dxs [unknown_553].
- -> prot_P00873 in the cytosol. prot_P00873_exchange, encoded by RBCS1 [CHLRE_02g120100v5].
- -> prot_P00877 in the cytosol. prot_P00877_exchange, encoded by rbcL [ChreCp049].
- -> prot_P06007 in the cytosol. prot_P06007_exchange, encoded by psbD [unknown_554].
- -> prot_P06541 in the cytosol. prot_P06541_exchange, encoded by atpB [unknown_555].
- -> prot_P07753 in the cytosol. prot_P07753_exchange, encoded by psbA [unknown_556].
- -> prot_P07891 in the cytosol. prot_P07891_exchange, encoded by atpE [ChreCp023].
- -> prot_P09144 in the cytosol. prot_P09144_exchange, encoded by psaB [unknown_557].
- -> prot_P10898 in the cytosol. prot_P10898_exchange, encoded by psbC [unknown_558].
- -> prot_P12154 in the cytosol. prot_P12154_exchange, encoded by psaA [ChreCp019].
- -> prot_P18263 in the cytosol. prot_P18263_exchange, encoded by psbK [unknown_559].
- -> prot_P22666 in the cytosol. prot_P22666_exchange, encoded by psbH [unknown_560].
- -> prot_P26526 in the cytosol. prot_P26526_exchange, encoded by atpA [ChreCp050].
- -> prot_P32974 in the cytosol. prot_P32974_exchange, encoded by psbL [unknown_561].
- -> prot_P37255 in the cytosol. prot_P37255_exchange, encoded by psbB [ChreCp032].
- -> prot_P37256 in the cytosol. prot_P37256_exchange, encoded by psbT [unknown_562].
- -> prot_P48268 in the cytosol. prot_P48268_exchange, encoded by psbE [unknown_563].
- -> prot_P59763 in the cytosol. prot_P59763_exchange, encoded by psbI [unknown_564].
- -> prot_P59777 in the cytosol. prot_P59777_exchange, encoded by psaJ [unknown_565].
- -> prot_P92276 in the cytosol. prot_P92276_exchange, encoded by psbZ [unknown_566].
- -> prot_P92277 in the cytosol. prot_P92277_exchange, encoded by psbM [unknown_567].
- -> prot_P93106 in the cytosol. prot_P93106_exchange, encoded by MDH2 [CHLRE_03g194850v5].
- -> prot_P93108 in the cytosol. prot_P93108_exchange, encoded by ca1 [unknown_568].
- -> prot_P93109 in the cytosol. prot_P93109_exchange, encoded by ca2 [unknown_569].
- -> prot_Q00914 in the cytosol. prot_Q00914_exchange, encoded by psaC [unknown_570].
- -> prot_Q05093 in the cytosol. prot_Q05093_exchange, encoded by Lhca1 [unknown_571].
- -> prot_Q08363 in the cytosol. prot_Q08363_exchange, encoded by psbF [unknown_572].
- -> prot_Q2HZ21 in the cytosol. prot_Q2HZ21_exchange, encoded by FDX6 [unknown_573].
- -> prot_Q2HZ22 in the cytosol. prot_Q2HZ22_exchange, encoded by FDX5 [CHLRE_17g700950v5].
- -> prot_Q2HZ23 in the cytosol. prot_Q2HZ23_exchange, encoded by FDX4 [CHLRE_07g334800v5].
- -> prot_Q2HZ24 in the cytosol. prot_Q2HZ24_exchange, encoded by FDX3 [CHLRE_06g306350v5].
- -> prot_Q2VA40 in the cytosol. prot_Q2VA40_exchange, encoded by PHOA [CHLRE_07g336950v5].
- -> prot_Q37304 in the cytosol. prot_Q37304_exchange, encoded by atpH [ChreCp053].
- -> prot_Q39588 in the cytosol. prot_Q39588_exchange, encoded by CAH3 [unknown_574].
- -> prot_Q4U0V8 in the cytosol. prot_Q4U0V8_exchange, encoded by CPX2 [CHLRE_02g092600v5].
- -> prot_Q4VKB5 in the cytosol. prot_Q4VKB5_exchange, encoded by CHYB [CHLRE_04g215050v5].
- -> prot_Q5CB51 in the cytosol. prot_Q5CB51_exchange, encoded by tmt1 [CHLRE_09g393400v5].
- -> prot_Q5K1Y0 in the cytosol. prot_Q5K1Y0_exchange, encoded by adometdc [CHLRE_03g205900v5].
- -> prot_Q5NKW4 in the cytosol. prot_Q5NKW4_exchange, encoded by PsaD [unknown_575].
- -> prot_Q5S7Y5 in the cytosol. prot_Q5S7Y5_exchange, encoded by TIM [CHLRE_01g029300v5].
- -> prot_Q5YLC2 in the cytosol. prot_Q5YLC2_exchange, encoded by CYG12 [CHLRE_07g320750v5].
- -> prot_Q69B19 in the cytosol. prot_Q69B19_exchange, encoded by RSP23 [CHLRE_16g654300v5].
- -> prot_Q6J213 in the cytosol. prot_Q6J213_exchange, encoded by PDS [CHLRE_12g509650v5].
- -> prot_Q6J214 in the cytosol. prot_Q6J214_exchange, encoded by PSY [CHLRE_02g095092v5].
- -> prot_Q6QAY3 in the cytosol. prot_Q6QAY3_exchange, encoded by ASA7 [CHLRE_09g416150v5].
- -> prot_Q6S7R7 in the cytosol. prot_Q6S7R7_exchange, encoded by Gclp1 [CHLRE_09g415850v5].
- -> prot_Q6S7R9 in the cytosol. prot_Q6S7R9_exchange, encoded by Cah6 [CHLRE_12g485050v5].
- -> prot_Q6TH88 in the cytosol. prot_Q6TH88_exchange, encoded by NUOS5 [CHLRE_12g511200v5].
- -> prot_Q6U9W9 in the cytosol. prot_Q6U9W9_exchange, encoded by EPT [CHLRE_12g538450v5].
- -> prot_Q6UKY3 in the cytosol. prot_Q6UKY3_exchange, encoded by NUOB13 [CHLRE_13g568800v5].
- -> prot_Q6UKY5 in the cytosol. prot_Q6UKY5_exchange, encoded by ACP2 [CHLRE_13g577100v5].
- -> prot_Q6UKY7 in the cytosol. prot_Q6UKY7_exchange, encoded by NUOB18 [CHLRE_06g278188v5].
- -> prot_Q6UKY9 in the cytosol. prot_Q6UKY9_exchange, encoded by NUOB14 [CHLRE_12g555250v5].
- -> prot_Q6UP28 in the cytosol. prot_Q6UP28_exchange, encoded by NUO21 [CHLRE_06g267200v5].
- -> prot_Q6UP31 in the cytosol. prot_Q6UP31_exchange, encoded by NUO13 [CHLRE_11g467767v5].
- -> prot_Q6UP32 in the cytosol. prot_Q6UP32_exchange, encoded by NUOB16 [CHLRE_16g664600v5].
- -> prot_Q6V502 in the cytosol. prot_Q6V502_exchange, encoded by NUO3 [CHLRE_08g378900v5].
- -> prot_Q6V504 in the cytosol. prot_Q6V504_exchange, encoded by NUOA8 [CHLRE_07g333900v5].
- -> prot_Q6V506 in the cytosol. prot_Q6V506_exchange, encoded by NUOA9 [CHLRE_10g434450v5].
- -> prot_Q6V9A8 in the cytosol. prot_Q6V9A8_exchange, encoded by NUO7 [CHLRE_09g405850v5].
- -> prot_Q6V9A9 in the cytosol. prot_Q6V9A9_exchange, encoded by NUOB8 [CHLRE_16g679500v5].
- -> prot_Q6V9B0 in the cytosol. prot_Q6V9B0_exchange, encoded by NUO10 [CHLRE_12g492300v5].
- -> prot_Q6V9B1 in the cytosol. prot_Q6V9B1_exchange, encoded by NUO8 [CHLRE_12g496750v5].
- -> prot_Q6V9B3 in the cytosol. prot_Q6V9B3_exchange, encoded by NUO5 [CHLRE_10g450400v5].
- -> prot_Q6VPQ2 in the cytosol. prot_Q6VPQ2_exchange, encoded by VTE3 [CHLRE_14g625450v5].
- -> prot_Q6X898 in the cytosol. prot_Q6X898_exchange, encoded by MS1 [CHLRE_03g144807v5].
- -> prot_Q70ZL8 in the cytosol. prot_Q70ZL8_exchange, encoded by hppd1 [CHLRE_09g399030v5].
- -> prot_Q75VY6 in the cytosol. prot_Q75VY6_exchange, encoded by LhcI-5 [CHLRE_06g278213v5].
- -> prot_Q75VY7 in the cytosol. prot_Q75VY7_exchange, encoded by LhcI-4 [CHLRE_06g272650v5].
- -> prot_Q75VY8 in the cytosol. prot_Q75VY8_exchange, encoded by LhcI-3 [CHLRE_10g425900v5].
- -> prot_Q75VY9 in the cytosol. prot_Q75VY9_exchange, encoded by LhcI-2 [unknown_576].
- -> prot_Q75VZ0 in the cytosol. prot_Q75VZ0_exchange, encoded by LhcI-1 [unknown_577].
- -> prot_Q763T6 in the cytosol. prot_Q763T6_exchange, encoded by SQD1 [CHLRE_16g656400v5].
- -> prot_Q7XXT3 in the cytosol. prot_Q7XXT3_exchange, encoded by gdh [CHLRE_09g388800v5].
- -> prot_Q84JV7 in the cytosol. prot_Q84JV7_exchange, encoded by ECT [CHLRE_12g539000v5].
- -> prot_Q84K56 in the cytosol. prot_Q84K56_exchange, encoded by NUO11 [CHLRE_09g402552v5].
- -> prot_Q84U73 in the cytosol. prot_Q84U73_exchange, encoded by ZEP1 [CHLRE_02g082550v5].
- -> prot_Q84UB2 in the cytosol. prot_Q84UB2_exchange, encoded by GUA1 [CHLRE_02g092900v5].
- -> prot_Q84X75 in the cytosol. prot_Q84X75_exchange, encoded by CHLRE_03g172000v5.
- -> prot_Q84XR8 in the cytosol. prot_Q84XR8_exchange, encoded by TRXf1 [CHLRE_01g066552v5].
- -> prot_Q84XS2 in the cytosol. prot_Q84XS2_exchange, encoded by TRXy [CHLRE_10g446100v5].
- -> prot_Q84Y02 in the cytosol. prot_Q84Y02_exchange, encoded by Lhca [unknown_578].
- -> prot_Q8HEB4 in the cytosol. prot_Q8HEB4_exchange, encoded by risp [CHLRE_01g051900v5].
- -> prot_Q8HTL5 in the cytosol. prot_Q8HTL5_exchange, encoded by atpF [unknown_579].
- -> prot_Q8LK22 in the cytosol. prot_Q8LK22_exchange, encoded by COX90 [CHLRE_16g691850v5].
- -> prot_Q8LPN9 in the cytosol. prot_Q8LPN9_exchange, encoded by Sat1 [CHLRE_10g466750v5].
- -> prot_Q8LRU1 in the cytosol. prot_Q8LRU1_exchange, encoded by Fer1 [CHLRE_09g387800v5].
- -> prot_Q8LSZ7 in the cytosol. prot_Q8LSZ7_exchange, encoded by Cr-CRH [CHLRE_03g159800v5].
- -> prot_Q8RVB8 in the cytosol. prot_Q8RVB8_exchange, encoded by ATP6 [CHLRE_01g018800v5].
- -> prot_Q8VZZ0 in the cytosol. prot_Q8VZZ0_exchange, encoded by hydA2 [CHLRE_09g396600v5].
- -> prot_Q8W4V3 in the cytosol. prot_Q8W4V3_exchange, encoded by shmt [CHLRE_16g664550v5].
- -> prot_Q93WE0 in the cytosol. prot_Q93WE0_exchange, encoded by LhcII-3 [CHLRE_12g548400v5].
- -> prot_Q93Z22 in the cytosol. prot_Q93Z22_exchange, encoded by PMA2 [CHLRE_10g459200v5].
- -> prot_Q96550 in the cytosol. prot_Q96550_exchange, encoded by atpA [CHLRE_02g116750v5].
- -> prot_Q9ATG5 in the cytosol. prot_Q9ATG5_exchange, encoded by ars2 [CHLRE_16g671350v5].
- -> prot_Q9ATG8 in the cytosol. prot_Q9ATG8_exchange, encoded by HEM15 [CHLRE_07g339750v5].
- -> prot_Q9AU02 in the cytosol. prot_Q9AU02_exchange, encoded by cox2b [CHLRE_01g049500v5].
- -> prot_Q9AU05 in the cytosol. prot_Q9AU05_exchange, encoded by cox2a [CHLRE_03g154350v5].
- -> prot_Q9AXJ2 in the cytosol. prot_Q9AXJ2_exchange, encoded by psaN [unknown_580].
- -> prot_Q9FEK6 in the cytosol. prot_Q9FEK6_exchange, encoded by lhcb5 [CHLRE_16g673650v5].
- -> prot_Q9FNS5 in the cytosol. prot_Q9FNS5_exchange, encoded by NADP-mdh [CHLRE_09g410700v5].
- -> prot_Q9FPR7 in the cytosol. prot_Q9FPR7_exchange, encoded by HemA [CHLRE_07g342150v5].
- -> prot_Q9FQ96 in the cytosol. prot_Q9FQ96_exchange, encoded by cyc1 [unknown_581].
- -> prot_Q9FV97 in the cytosol. prot_Q9FV97_exchange, encoded by cox3 [CHLRE_04g221700v5].
- -> prot_Q9FYU1 in the cytosol. prot_Q9FYU1_exchange, encoded by hyd1 [CHLRE_03g199800v5].
- -> prot_Q9LLL6 in the cytosol. prot_Q9LLL6_exchange, encoded by STA6 [CHLRE_03g188250v5].
- -> prot_Q9S7V1 in the cytosol. prot_Q9S7V1_exchange, encoded by Cpx1 [CHLRE_02g085450v5].
- -> prot_Q9ZTA7 in the cytosol. prot_Q9ZTA7_exchange, encoded by Ppx1 [CHLRE_09g396300v5].
- -> prot_R9YW17 in the cytosol. prot_R9YW17_exchange, encoded by CHLRE_12g557750v5 [unknown_582].